One subsystem of Path2Models BMID000000140703, a genome-scale metabolic model of Rhodopseudomonas palustris (strain HaA2): 7 reactions and 9 genes.
The model assigns no subsystems; reactions are grouped by the KEGG pathway of their KEGG reaction, so a group may be only a fragment of its pathway. Arrows are two-way because the pipeline did not curate directions.

1. 3-Methylcatechol:oxygen 2,3-oxidoreductase(decyclizing), EC 1.13.11.-, 1.13.11.2
   H(+) + 2-Hydroxy-6-keto-2,4-heptadienoate <=> 3-methylcatechol + dioxygen  (intracellular)
   Genes: RPB_1705 or MetaCyc_GHF1_1725_MONOMER

2. R05247, EC 1.13.11.-, 1.14.12.-
   H(+) + NADH(2-) + dioxygen + p-cumate <=> cis-5,6-dihydroxy-4-isopropylcyclohexa-1,3-dienecarboxylate + NAD(+)  (intracellular)
   Genes: RPB_3656

3. acetaldehyde:NAD+ oxidoreductase (CoA-acetylating), EC 1.2.1.10
   H(+) + NADH(2-) + acetyl-CoA(4-) <=> CoA + acetaldehyde + NAD(+)  (intracellular)
   Genes: MetaCyc_GHF1_3150_MONOMER or MetaCyc_GHF1_3292_MONOMER or MetaCyc_GHF1_3680_MONOMER or MetaCyc_GHF1_3892_MONOMER

4. 4-Methylcatechol:oxygen 2,3-oxidoreductase(decyclizing), EC 1.13.11.2
   H(+) + 2-Hydroxy-5-methyl-cis,cis-muconic semialdehyde <=> dioxygen + 4-methylcatechol  (intracellular)
   Genes: RPB_1705 or MetaCyc_GHF1_1725_MONOMER

5. 2-Hydroxy-5-methyl-cis,cis-muconate 2-Oxo-5-methyl-cis-muconate isomerase, EC 5.3.2.-
   2-Hydroxy-5-methyl-cis,cis-muconate <=> 5-methyl-2-oxo-3-hexene-1,6-dioate  (intracellular)
   Genes: RPB_1186

6. R05297, EC 4.2.1.132, 4.2.1.80
   2-Hydroxy-cis-hex-2,4-dienoate + H2O <=> 4-hydroxy-2-oxohexanoate  (intracellular)
   Genes: MetaCyc_GHF1_1728_MONOMER

7. R05298, EC 4.1.3.-, 4.1.3.39
   pyruvate + propanal <=> 4-hydroxy-2-oxohexanoate  (intracellular)

Subsystem: Xylene degradation